1217694.0 (lanl/friendlyNets): Arginine and proline metabolism
Organism: Acinetobacter sp. CIP 64.2
27 reactions and 37 genes.
The model file names no subsystems; reactions are grouped by the subsystem or pathway that their identifiers have in BiGG, VMH, KEGG or MetaCyc, so a group may be only a fragment of its pathway.

- Creatinine + H2O + H+ <-> N-Methylhydantoin + NH3 in the cytosol. Creatinine iminohydrolase (EC 3.5.4.1, 3.5.4.21), encoded by ENX11217.1.
- FAD + L-Proline <-> 1-Pyrroline-5-carboxylate + FADH2 in the cytosol. Proline dehydrogenase (EC 1.5.99.8), encoded by ENX16174.1.
- NADP + L-Proline <-> NADPH + 2 H+ + 1-Pyrroline-5-carboxylate in the cytosol. L-Proline:NADP+ 5-oxidoreductase (EC 1.5.1.2), encoded by ENX17375.1.
- NAD + L-Proline <-> NADH + 2 H+ + 1-Pyrroline-5-carboxylate in the cytosol. L-Proline:NAD+ 5-oxidoreductase (EC 1.5.1.2), encoded by ENX17375.1.
- 2-Oxoglutarate + N-Acetylornithine <-> 2-Acetamido-5-oxopentanoate + L-Glutamate in the cytosol. N2-Acetyl-L-ornithine:2-oxoglutarate aminotransferase (EC 2.6.1.11), encoded by ENX15623.1.
- N2-Succinyl-L-ornithine + 2-Oxoglutarate <-> N-Succinyl-L-glutamate 5-semialdehyde + L-Glutamate in the cytosol. N2-succinyl-L-ornithine:2-oxoglutarate 5-aminotransferase (EC 2.6.1.13, 2.6.1.81), encoded by ENX17803.1.
- ATP + L-Glutamate -> L-Glutamyl 5-phosphate + ADP in the cytosol. ATP:L-glutamate 5-phosphotransferase (EC 2.7.2.11), encoded by ENX12654.1.
- NADPH + H+ + L-Glutamyl 5-phosphate -> L-Glutamate5-semialdehyde + NADP + Phosphate in the cytosol. L-glutamate-5-semialdehyde:NADP+ 5-oxidoreductase (phosphorylating) (EC 1.2.1.41), encoded by ENX18003.1.
- H2O + NAD + L-Glutamate5-semialdehyde -> NADH + L-Glutamate + 2 H+ in the cytosol. L-Glutamate 5-semialdehyde:NAD+ oxidoreductase (EC 1.2.1.88, 1.5.1.12), encoded by ENX16174.1.
- Acetyl-CoA + L-Glutamate -> N-Acetyl-L-glutamate + CoA + H+ in the cytosol. Acetyl-CoA:L-glutamate N-acetyltransferase (EC 2.3.1.1), encoded by ENX16946.1 or ENX13200.1 or ENX17686.1 or ENX17626.1 or ENX17542.1 or ENX17757.1 or ENX16358.1.
- N-Acetylornithine + L-Glutamate <-> Ornithine + N-Acetyl-L-glutamate in the cytosol. N2-Acetyl-L-ornithine:L-glutamate N-acetyltransferase (EC 2.3.1.35), encoded by ENX17757.1.
- Ornithine + Carbamoylphosphate -> Phosphate + H+ + Citrulline in the cytosol. Carbamoyl-phosphate:L-ornithine carbamoyltransferase (EC 2.1.3.3), encoded by ENX15330.1.
- ATP + N-Acetyl-L-glutamate <-> n-acetylglutamyl-phosphate + ADP in the cytosol. ATP:N-acetyl-L-glutamate 5-phosphotransferase (EC 2.7.2.8), encoded by ENX17560.1.
- NADPH + H+ + n-acetylglutamyl-phosphate -> NADP + Phosphate + 2-Acetamido-5-oxopentanoate in the cytosol. N-acetyl-L-glutamate-5-semialdehyde:NADP+ 5-oxidoreductase (phosphrylating) (EC 1.2.1.38), encoded by ENX15591.1.
- H2O + N-Succinyl-L-glutamate <-> L-Glutamate + Succinate in the cytosol. N-succinyl-L-glutamate amidohydrolase (EC 3.5.1.96), encoded by ENX17799.1.
- L-Glutamate5-semialdehyde -> H2O + H+ + 1-Pyrroline-5-carboxylate in the cytosol. L-glutamate 5-semialdehyde dehydratase (spontaneous), no gene assigned.
- H2O + NAD + N-Succinyl-L-glutamate 5-semialdehyde -> N-Succinyl-L-glutamate + NADH + 2 H+ in the cytosol. N-succinyl-L-glutamate 5-semialdehyde:NAD+ oxidoreductase (EC 1.2.1.-, 1.2.1.71), encoded by ENX17801.1.
- 4-Guanidinobutanoate + H2O <-> Urea + GABA in the cytosol. 4-Guanidinobutanoate amidinohydrolase (EC 3.5.3.7), encoded by ENX15404.1.
- L-Arginine + Succinyl-CoA -> N2-Succinyl-L-arginine + CoA + H+ in the cytosol. succinyl-CoA:L-arginine N2-succinyltransferase (EC 2.3.1.109), encoded by ENX17802.1 or ENX12529.1.
- 2 H2O + 2 H+ + N2-Succinyl-L-arginine -> CO2 + 2 NH3 + N2-Succinyl-L-ornithine in the cytosol. N2-succinyl-L-arginine iminohydrolase (decarboxylating) (EC 2.6.1.69, 3.5.3.23), encoded by ENX17800.1.
- 4-Aminobutanal + H2O + NADP -> NADPH + 2 H+ + GABA in the cytosol. 4-Aminobutyraldehyde:NAD+ oxidoreductase (EC 1.2.1.3), encoded by ENX14420.1 or ENX17176.1 or ENX12211.1 or ENX16266.1 or ENX17811.1 or ENX13179.1 or ENX11942.1 or ENX15992.1.
- H2O + NAD + 4-Aminobutanal -> NADH + 2 H+ + GABA in the cytosol. 4-aminobutanal:NAD+ 1-oxidoreductase (EC 1.2.1.-, 1.2.1.19, 1.2.1.3), encoded by ENX14420.1 or ENX17176.1 or ENX12211.1 or ENX16266.1 or ENX17811.1 or ENX13179.1 or ENX11942.1 or ENX15992.1.
- Allophanate + H2O + 3 H+ -> 2 CO2 + 2 NH3 in the cytosol. Urea-1-carboxylate amidohydrolase (EC 3.5.1.54), encoded by ENX15540.1 or ENX17842.1 or (ENX12588.1 and ENX12588.1).
- Agmatine + H2O -> NH3 + N-Carbamoylputrescine in the cytosol. Agmatine iminohydrolase (EC 3.5.3.12), encoded by ENX18374.1 or ENX17964.1 or ENX18020.1.
- N-Carbamoylputrescine + H2O + 2 H+ -> CO2 + NH3 + Putrescine in the cytosol. N-Carbamoylputrescine amidohydrolase (EC 3.5.1.53), encoded by ENX17964.1 or ENX18374.1 or ENX18020.1.
- NADPH + H+ + Putrescine + L-Aspartate4-semialdehyde -> H2O + NADP + (2S)-2-amino-5-[(3-aminopropyl)amino]pentanoate in the cytosol. carboxyspermidine:NADP+ oxidoreductase (EC 1.5.1.-, 1.5.1.43), no gene assigned.
- (2S)-2-amino-5-[(3-aminopropyl)amino]pentanoate + H+ -> CO2 + Spermidine in the cytosol. carboxyspermidine carboxy-lyase (spermidine-forming) (EC 4.1.1.-, 4.1.1.96), no gene assigned.

Genes: ENX17803.1, ENX12654.1, ENX16946.1, ENX13200.1, ENX17686.1, ENX17626.1, ENX17542.1, ENX17757.1, ENX16358.1, ENX11217.1, ENX16174.1, ENX15623.1, ENX15404.1, ENX17802.1, ENX12529.1, ENX17560.1, ENX17375.1, ENX17801.1, ENX17964.1, ENX18374.1, ENX18020.1, ENX17799.1, ENX14420.1, ENX17176.1, ENX12211.1, ENX16266.1, ENX17811.1, ENX13179.1, ENX11942.1, ENX15992.1, ENX17800.1, ENX18003.1, ENX15591.1, ENX15540.1, ENX17842.1, ENX12588.1, ENX15330.1